bin_015 (David-Lee86/min-com-choc): Reactions with no subsystem (part 2 of 4)
Organism: an organism or community that the file does not name
698 reactions and 591 genes.

182. N-Acetyl-D-galactosamine 6-phosphate amidohydrolase (3.5.1.80-RXN)
   H2O + N-acetyl-D-galactosamine 6-phosphate <-> D-galactosamine 6-phosphate + acetate  (cytosol)
   Genes: (bin_015_contig14_64778_65680_-) or (bin_015_contig14_64575_64835_-)

183. RXN-22319
   acetic acid <-> acetate + H+  (cytosol)

184. ammonium-hydroxide:NADP+ oxidoreductase (RXN-13854)
   ammonium + 2 H2O + 3 NAD+ <-> nitrite + 3 NADH + 5 H+  (cytosol)
   Genes: (bin_015_contig17_7553_8620_+) or (bin_015_contig17_5727_6218_+) or (bin_015_contig17_6982_7491_+) or (bin_015_contig17_6266_7006_+)

185. Orthophosphate-ABC transport (ABC-27-RXN)
   ATP [cytosol] + phosphate [extracellular] + H2O [cytosol] -> ADP [cytosol] + 2 phosphate [cytosol] + H+ [cytosol]
   Genes: (bin_015_contig16_97961_98383_-) or (bin_015_contig25_57637_58290_+)

186. RXN-22326
   arsenate [extracellular] + ATP [cytosol] + H2O [cytosol] -> arsenate [cytosol] + ADP [cytosol] + phosphate [cytosol] + H+ [cytosol]
   Genes: (bin_015_contig16_97961_98383_-) or (bin_015_contig25_57637_58290_+)

187. RXN-17875
   an N-terminal-L-methionyl-glycyl-[protein] + H2O -> an N-terminal glycyl-[protein] + L-methionine  (cytosol)
   Genes: bin_015_contig6_14829_15782_+

188. RXN-17878
   an N-terminal-L-methionyl-L-valyl-[protein] + H2O -> an N-terminal L-valyl-[protein] + L-methionine  (cytosol)
   Genes: bin_015_contig6_14829_15782_+

189. RXN-17874
   an N-terminal-L-methionyl-L-cysteinyl-[protein] + H2O -> an N-terminal L-cysteinyl-[protein] + L-methionine  (cytosol)
   Genes: bin_015_contig6_14829_15782_+

190. RXN-17881
   an N-terminal L-cysteinyl-[protein] + hydrogen peroxide -> an N-terminal 3-sulfeno-L-alanyl-[protein] + H2O  (cytosol)

191. RXN-17882
   an N-terminal 3-sulfeno-L-alanyl-[protein] + hydrogen peroxide -> an N-terminal 3-sulfino-L-alanyl-[protein] + H2O  (cytosol)

192. RXN-17883
   an N-terminal 3-sulfino-L-alanyl-[protein] + hydrogen peroxide -> an N-terminal 3-sulfo-L-alanyl-[protein] + H2O + H+  (cytosol)

193. RXN-17877
   an N-terminal-L-methionyl-L-threonyl-[protein] + H2O -> an N-terminal L-threonyl-[protein] + L-methionine  (cytosol)
   Genes: bin_015_contig6_14829_15782_+

194. RXN-17873
   an N-terminal-L-methionyl-L-alanyl-[protein] + H2O -> an N-terminal L-alanyl-[protein] + L-methionine  (cytosol)
   Genes: bin_015_contig6_14829_15782_+

195. L-methionine aminopeptidase (3.4.11.18-RXN)
   a peptide with an N-terminal L-methionine + H2O -> L-methionine + a peptide  (cytosol)
   Genes: bin_015_contig6_14829_15782_+

196. RXN-17876
   an N-terminal-L-methionyl-L-seryl-[protein] + H2O -> an N-terminal L-seryl-[protein] + L-methionine  (cytosol)
   Genes: bin_015_contig6_14829_15782_+

197. RXN0-4261
   ATP + H2O + a supercoiled duplex DNA -> ADP + phosphate + 2 a single stranded DNA  (cytosol)
   Genes: (bin_015_contig8_62659_62907_-) or (bin_015_contig20_5004_5249_+) or (bin_015_contig8_43888_44568_-) or (bin_015_contig8_41484_42302_-) or (bin_015_contig16_32229_32975_-) or (bin_015_contig20_3343_3891_+) or (bin_015_contig8_44992_45207_-) or (bin_015_contig1_61803_63059_-) or (bin_015_contig20_4681_4920_+) or (bin_015_contig8_43134_43448_-) or (bin_015_contig8_41249_41845_-) or (bin_015_contig8_63421_63876_-) or (bin_015_contig1_60710_61264_-) or (bin_015_contig16_33032_33901_-) or (bin_015_contig4_133404_134900_+) or (bin_015_contig8_45969_46487_-) or (bin_015_contig20_66602_67321_+) or (bin_015_contig20_4249_4578_+) or (bin_015_contig1_60114_60704_-) or (bin_015_contig8_43514_43768_-) or (bin_015_contig8_45811_45960_-) or (bin_015_contig1_61216_61776_-) or (bin_015_contig8_42550_43113_-) or (bin_015_contig8_44595_44819_-) or (bin_015_contig8_45210_45773_-) or (bin_015_contig8_62362_62622_-) or (bin_015_contig20_64984_66615_+)

198. E. coli exonuclease VII (3.1.11.6-RXN)
   a single stranded DNA + H2O -> a ribonucleoside 5'-monophosphate + a single-stranded oligodeoxyribonucleotide  (cytosol)
   Genes: (bin_015_contig14_29989_31035_+) or (bin_015_contig14_29697_30074_+)

199. ATP phosphohydrolase (protein-secreting) (RXN-11135)
   ATP + H2O + a supercoiled duplex DNA -> ADP + phosphate + H+ + 2 a single stranded DNA  (cytosol)
   Genes: (bin_015_contig8_62659_62907_-) or (bin_015_contig20_5004_5249_+) or (bin_015_contig8_43888_44568_-) or (bin_015_contig8_41484_42302_-) or (bin_015_contig16_32229_32975_-) or (bin_015_contig20_3343_3891_+) or (bin_015_contig8_44992_45207_-) or (bin_015_contig1_61803_63059_-) or (bin_015_contig20_4681_4920_+) or (bin_015_contig8_43134_43448_-) or (bin_015_contig8_41249_41845_-) or (bin_015_contig8_63421_63876_-) or (bin_015_contig1_60710_61264_-) or (bin_015_contig16_33032_33901_-) or (bin_015_contig4_133404_134900_+) or (bin_015_contig8_45969_46487_-) or (bin_015_contig20_66602_67321_+) or (bin_015_contig20_4249_4578_+) or (bin_015_contig1_60114_60704_-) or (bin_015_contig8_43514_43768_-) or (bin_015_contig8_45811_45960_-) or (bin_015_contig1_61216_61776_-) or (bin_015_contig8_42550_43113_-) or (bin_015_contig8_44595_44819_-) or (bin_015_contig8_45210_45773_-) or (bin_015_contig8_62362_62622_-) or (bin_015_contig20_64984_66615_+)

200. Xanthosine-5'-phosphate:ammonia ligase (AMP-forming) (GMP-SYN-NH3-RXN)
   XMP + ammonia + ATP <-> GMP + AMP + diphosphate + H+  (cytosol)

201. Fe(II):oxygen oxidoreductase (RXN0-1483)
   4 Fe2+ + 4 H+ + dioxygen -> 4 Fe3+ + 2 H2O  (cytosol)
   Genes: (bin_015_contig5_4140_4313_-) or (bin_015_contig5_3829_4161_-)

202. rxn11040 (RXN-3341)
   D-gluconate 6-phosphate + NAD+ <-> D-ribulose 5-phosphate + CO2 + NADH  (cytosol)
   Genes: bin_015_contig5_24792_25775_-

203. S-Adenosyl-L-methionine:uroporphyrin-III C-methyltransferase (RXN-13403)
   2 S-adenosyl-L-methionine + uroporphyrinogen-III -> 2 S-adenosyl-L-homocysteine + precorrin-2 + H+  (cytosol)
   Genes: (bin_015_contig16_18517_18738_+) or (bin_015_contig16_18771_19808_+) or (bin_015_contig4_250031_250219_+)

204. RNase III (3.1.26.3-RXN)
   RNase III mRNA processing substrate + 2 H2O -> RNase III processing product mRNA + 2 an mRNA fragment  (cytosol)
   Genes: bin_015_contig4_97400_98152_+

205. Escherichia coli leader peptidase (3.4.21.89-RXN)
   a peptide with a leader sequence + H2O -> a peptide + a leader sequence  (cytosol)
   Genes: (bin_015_contig4_96573_97145_+) or (bin_015_contig4_97200_97400_+)

206. S-adenosyl-L-methionine:cobalt-factor-II C20-methyltransferase (RXN-8760)
   S-adenosyl-L-methionine + cobalt-precorrin-2 -> S-adenosyl-L-homocysteine + cobalt-precorrin-3  (cytosol)
   Genes: bin_015_contig16_15623_16345_-

207. RXN-10856
   D-erythro-7,8-dihydroneopterin <-> 7,8-dihydromonapterin  (cytosol)
   Genes: bin_015_contig14_71796_72194_+

208. RXN-10857
   7,8-dihydromonapterin -> glycolaldehyde + 6-(hydroxymethyl)-7,8-dihydropterin  (cytosol)
   Genes: bin_015_contig14_71796_72194_+

209. RXN-15733
   6-[1-hydroxyethyl]-7-methyl-7,8-dihydropterin + ATP <-> [1-(2-amino-7-methyl-4-oxo-7,8-dihydro-3H-pteridin-6-yl)]ethyl diphosphate + AMP + H+  (cytosol)
   Genes: bin_015_contig4_92993_93187_+

210. S-Adenosyl-L-methionine:1-precorrin-6Y C5,15-methyltransferase (2.1.1.132-RXN)
   2 S-adenosyl-L-methionine + precorrin-6B -> precorrin-8x + 2 S-adenosyl-L-homocysteine + CO2 + H+  (cytosol)
   Genes: (bin_015_contig16_12718_13170_-) or (bin_015_contig16_13232_14863_-)

211. 16S rRNA (cytosine967-C5)-methyltransferase (RXN-11591)
   S-adenosyl-L-methionine + a cytosine967 in 16S rRNA -> a 5-methylcytosine967 in 16S rRNA + S-adenosyl-L-homocysteine + H+  (cytosol)
   Genes: (bin_015_contig20_254770_255204_+) or (bin_015_contig20_255416_255910_+) or (bin_015_contig20_254592_254852_+)

212. L-Gulono-1,4-lactone lactonohydrolase (RXN-8783)
   L-gulono-1,4-lactone + H2O <-> L-gulonate + H+  (cytosol)
   Genes: (bin_015_contig4_65161_66033_+) or (bin_015_contig4_66241_66477_+)

213. D-Glucono-1,5-lactone lactonohydrolase (GLUCONOLACT-RXN)
   D-glucono-1,5-lactone + H2O -> H+ + D-gluconate  (cytosol)
   Genes: (bin_015_contig4_65161_66033_+) or (bin_015_contig4_66241_66477_+)

214. ATP pyrophosphate-lyase (cyclizing) (ADENYLATECYC-RXN)
   ATP -> cyclic-AMP + diphosphate  (cytosol)
   Genes: (bin_015_contig20_245450_247345_-) or (bin_015_contig20_247257_247769_-)

215. RXN-16001
   L-allo-threonine + NADP+ -> aminoacetone + CO2 + NADPH  (cytosol)
   Genes: bin_015_contig4_34210_34860_+

216. L-allo-threonine dehydrogenase (RXN-16000)
   L-allo-threonine + NADP+ -> L-2-amino-3-oxobutanoate + NADPH + H+  (cytosol)

217. L-2-amino-3-oxobutanoate decarboxylation (spontaneous) (THREOSPON-RXN)
   L-2-amino-3-oxobutanoate + H+ -> aminoacetone + CO2  (cytosol)

218. RXN-17848
   an L-phenylalanyl-[tRNAPhe] + an N-terminal L-lysyl-[protein] -> L-phenylalanyl-L-lysyl-[protein] + a tRNAPhe + H+  (cytosol)
   Genes: bin_015_contig20_226390_227070_-

219. RXN-17847
   an L-phenylalanyl-[tRNAPhe] + an N-terminal arginyl-[protein] -> L-phenylalanyl-L-arginyl-[protein] + a tRNAPhe + H+  (cytosol)
   Genes: bin_015_contig20_226390_227070_-

220. LTD4 dipeptidase (RXN66-337)
   leukotriene D4 + H2O -> glycine + leukotriene E4  (cytosol)
   Genes: bin_015_contig20_21821_22765_-

221. RXN-19544
   S-(6-hydroxy-4-methylhexan-4-yl)-L-cysteine + H2O -> 3-methyl-3-sulfanylhexan-1-ol + pyruvate + ammonium  (cytosol)
   Genes: (bin_015_contig15_93269_93700_-) or (bin_015_contig15_93676_94320_-)

222. RXN-19545
   S-(6-hydroxy-4-methylhexan-4-yl)-L-cysteine -> 2-aminoprop-2-enoate + 3-methyl-3-sulfanylhexan-1-ol  (cytosol)

223. RXN-15582
   an L-cysteine-S-conjugate <-> a thiol + 2-aminoprop-2-enoate  (cytosol)

224. RXN-15124
   2-aminoprop-2-enoate -> 2-iminopropanoate  (cytosol)

225. RXN-15127
   2-iminopropanoate + H2O -> pyruvate + ammonium  (cytosol)

226. 2-Aminoacrylate aminohydrolase (RXN-8899)
   2-aminoprop-2-enoate + H2O -> pyruvate + ammonium  (cytosol)

227. MDP (3.4.13.19-RXN)
   H2O + a dipeptide -> 2 a proteinogenic amino acid  (cytosol)
   Genes: bin_015_contig20_21821_22765_-

228. RXN-19547
   felinine + H2O -> 3-methyl-3-sulfanylbutan-1-ol + pyruvate + ammonium  (cytosol)
   Genes: (bin_015_contig15_93269_93700_-) or (bin_015_contig15_93676_94320_-)

229. RXN-19546
   felinine -> 3-methyl-3-sulfanylbutan-1-ol + 2-aminoprop-2-enoate  (cytosol)

230. RXN-15635
   5,10-methylene-tetrahydromethanopterin + 3-methyl-2-oxobutanoate + H2O <-> 2-dehydropantoate + tetrahydromethanopterin  (cytosol)
   Genes: (bin_015_contig4_263793_264173_+) or (bin_015_contig4_264289_264609_+)

231. RXN-22913
   2-dehydropantoate + NADH + H+ -> (S)-pantoate + NAD+  (cytosol)
   Genes: bin_015_contig6_56291_57103_-

232. RXN-19583
   S-fenclorimyl-L-cysteine + H2O -> 6-chloro-2-phenyl-4-sulfanylpyrimidine + pyruvate + ammonium  (cytosol)
   Genes: (bin_015_contig15_93269_93700_-) or (bin_015_contig15_93676_94320_-)

233. RXN-19584
   S-fenclorimyl-L-cysteine -> 2-aminoprop-2-enoate + 6-chloro-2-phenyl-4-sulfanylpyrimidine  (cytosol)

234. RXN0-267
   a reduced thioredoxin + hydrogen peroxide -> an oxidized thioredoxin + 2 H2O  (cytosol)
   Genes: (bin_015_contig20_217225_217713_-) or (bin_015_contig6_65139_65768_-) or (bin_015_contig24_2677_3216_-)

235. RXN-19554
   S-(5-hydroxypentan-3-yl)-L-cysteine + H2O -> 3-sulfanylpentan-1-ol + pyruvate + ammonium  (cytosol)
   Genes: (bin_015_contig15_93269_93700_-) or (bin_015_contig15_93676_94320_-)

236. RXN-19553
   S-(5-hydroxypentan-3-yl)-L-cysteine -> 2-aminoprop-2-enoate + 3-sulfanylpentan-1-ol  (cytosol)

237. RXN0-5468 (RXN-22617)
   a reduced thioredoxin + an organic hydroperoxide -> an oxidized thioredoxin + H2O + an alcohol  (cytosol)
   Genes: (bin_015_contig20_217225_217713_-) or (bin_015_contig6_65139_65768_-) or (bin_015_contig24_2677_3216_-)

238. 1.11.1.15-RXN
   a reduced thioredoxin + an organic hydroperoxide -> an oxidized thioredoxin + H2O + an alcohol  (cytosol)
   Genes: (bin_015_contig20_217225_217713_-) or (bin_015_contig6_65139_65768_-) or (bin_015_contig24_2677_3216_-)

239. S-alkyl-L-cysteinase (S-ALKYLCYSTEINE-LYASE-RXN)
   an S-alkyl-L-cysteine + H2O -> an alkyl-thiol + pyruvate + ammonium  (cytosol)
   Genes: (bin_015_contig15_93269_93700_-) or (bin_015_contig15_93676_94320_-)

240. RXN-15577
   an S-alkyl-L-cysteine -> an alkyl-thiol + 2-aminoprop-2-enoate  (cytosol)

241. RXN0-267 (RXN-22620)
   a reduced thioredoxin + hydrogen peroxide -> an oxidized thioredoxin + 2 H2O  (cytosol)
   Genes: (bin_015_contig20_217225_217713_-) or (bin_015_contig6_65139_65768_-) or (bin_015_contig24_2677_3216_-)

242. RXN-19559
   S-benzyl-L-cysteine -> 2-aminoprop-2-enoate + benzyl thiol  (cytosol)

243. RXN-19560
   S-benzyl-L-cysteine + H2O -> benzyl thiol + pyruvate + ammonium  (cytosol)
   Genes: (bin_015_contig15_93269_93700_-) or (bin_015_contig15_93676_94320_-)

244. RXN-19550
   S-(1-hydroxyhexan-3-yl)-L-cysteine + H2O -> 3-sulfanylhexan-1-ol + pyruvate + ammonium  (cytosol)
   Genes: (bin_015_contig15_93269_93700_-) or (bin_015_contig15_93676_94320_-)

245. RXN-19548
   S-(1-hydroxyhexan-3-yl)-L-cysteine -> 2-aminoprop-2-enoate + 3-sulfanylhexan-1-ol  (cytosol)

246. RXN-19556
   S-(4-hydroxy-2-methylpentan-2-yl)-L-cysteine + H2O -> 4-methyl-4-sulfanylpentan-2-ol + pyruvate + ammonium  (cytosol)
   Genes: (bin_015_contig15_93269_93700_-) or (bin_015_contig15_93676_94320_-)

247. R4-RXN
   an organic hydroperoxide + NADH + H+ -> an alcohol + H2O + NAD+  (cytosol)
   Genes: (bin_015_contig20_217225_217713_-) or (bin_015_contig6_65139_65768_-) or (bin_015_contig24_2677_3216_-)

248. RXN-19555
   S-(4-hydroxy-2-methylpentan-2-yl)-L-cysteine -> 2-aminoprop-2-enoate + 4-methyl-4-sulfanylpentan-2-ol  (cytosol)

249. RXN-20691
   a reduced + NAD+ -> an oxidized + NADH + H+  (cytosol)

250. RXN0-6998
   S-adenosyl-L-methionine + adenine2030 in 23S rRNA -> an N6-methyladenine2030 in 23S rRNA + S-adenosyl-L-homocysteine + H+  (cytosol)
   Genes: (bin_015_contig4_247673_247891_-) or (bin_015_contig4_247122_247487_-)

251. L-cysteine-S-conjugate thiol-lyase (deaminating) (RXN-6763)
   an L-cysteine-S-conjugate + H2O -> a thiol + pyruvate + ammonium  (cytosol)
   Genes: (bin_015_contig15_93269_93700_-) or (bin_015_contig15_93676_94320_-)

252. Beta-cystathionase (CYSTATHIONINE-BETA-LYASE-RXN)
   L-cystathionine + H2O -> L-homocysteine + pyruvate + ammonium  (cytosol)
   Genes: (bin_015_contig15_93269_93700_-) or (bin_015_contig15_93676_94320_-)

253. RXN-21538
   methylcob(III)alamin-[methionine synthase] + L-homocysteine -> cob(I)alamin-[methionine synthase] + L-methionine + H+  (cytosol)

254. RXN-21539
   a 5-methyltetrahydrofolate + cob(I)alamin-[methionine synthase] + H+ -> a tetrahydrofolate + methylcob(III)alamin-[methionine synthase]  (cytosol)

255. 10-formyltetrahydrofolate:L-methionyl-tRNA N-formyltransferase (METHIONYL-TRNA-FORMYLTRANSFERASE-RXN)
   an N10-formyltetrahydrofolate + an L-methionyl-[initiator tRNAMet] <-> a tetrahydrofolate + an N-formyl-L-methionyl-[initiator tRNAmet] + H+  (cytosol)
   Genes: (bin_015_contig4_120854_121027_-) or (bin_015_contig4_120167_120718_-)

256. RXN-15131
   L-cystathionine -> 2-aminoprop-2-enoate + L-homocysteine  (cytosol)

257. L-lysyl-tRNA:phosphatidylglycerol 3-O-lysyltransferase (LYSYLTRANSFERASE-RXN)
   a phosphatidylglycerol + an L-lysyl-[tRNALys] -> 3-O-L-lysyl-1-O-phosphatidylglycerol + a tRNALys  (cytosol)
   Genes: (bin_015_contig4_244792_245058_+) or (bin_015_contig4_244158_244736_+) or (bin_015_contig4_245249_245434_+) or (bin_015_contig4_245442_245981_+)

258. RXN-19562
   S-ethyl-L-cysteine + H2O -> ethanethiol + pyruvate + ammonium  (cytosol)
   Genes: (bin_015_contig15_93269_93700_-) or (bin_015_contig15_93676_94320_-)

259. RXN-19561
   S-ethyl-L-cysteine -> 2-aminoprop-2-enoate + ethanethiol  (cytosol)

260. Selenocystathionine L-homocysteine-lyase (deaminating) (RXN-12729)
   L-selenocystathionine + H2O -> seleno-L-homocysteine + pyruvate + ammonium  (cytosol)
   Genes: (bin_015_contig15_93269_93700_-) or (bin_015_contig15_93676_94320_-)

261. RXN-15137
   L-selenocystathionine -> 2-aminoprop-2-enoate + seleno-L-homocysteine  (cytosol)

262. RXN-20690
   a [lipoyl-carrier protein]-N6-[(R)-dihydrolipoyl]-L-lysine + an organic hydroperoxide -> a [lipoyl-carrier protein]-N6-[(R)-lipoyl]-L-lysine + H2O + an alcohol  (cytosol)
   Genes: (bin_015_contig20_217225_217713_-) or (bin_015_contig6_65139_65768_-) or (bin_015_contig24_2677_3216_-)

263. RXN-19552
   S-(4-hydroxy-3-methylbutan-2-yl)-L-cysteine + H2O -> 2-methyl-3-sulfanylbutan-1-ol + pyruvate + ammonium  (cytosol)
   Genes: (bin_015_contig15_93269_93700_-) or (bin_015_contig15_93676_94320_-)

264. RXN-19551
   S-(4-hydroxy-3-methylbutan-2-yl)-L-cysteine -> 2-aminoprop-2-enoate + 2-methyl-3-sulfanylbutan-1-ol  (cytosol)

265. RXN-20673
   3-deoxy-D-arabino-heptulosonate 7-phosphate -> 3-deoxy-D-arabino-heptulopyranuronate 7-phosphate  (cytosol)

266. RXN-20674
   3-deoxy-D-arabino-heptulopyranuronate 7-phosphate -> 3-dehydroquinate + phosphate  (cytosol)

267. RXN-18212
   L-djenkolate + H2O -> S-(sulfanylmethyl)-L-cysteine + pyruvate + ammonium  (cytosol)
   Genes: (bin_015_contig15_93269_93700_-) or (bin_015_contig15_93676_94320_-)

268. 16S rRNA (guanine527-N7)-methyltransferase (RXN-11578)
   S-adenosyl-L-methionine + a guanine527 in 16S rRNA -> S-adenosyl-L-homocysteine + an N7-methylguanine527 in 16S rRNA  (cytosol)
   Genes: bin_015_contig14_4342_4644_-

269. RXN-19582
   L-djenkolate -> S-(sulfanylmethyl)-L-cysteine + 2-aminoprop-2-enoate  (cytosol)

270. RXN-19558
   S-(4-oxo-2-methylpentan-2-yl)-L-cysteine + H2O -> 4-methyl-4-sulfanylpentan-2-one + pyruvate + ammonium  (cytosol)
   Genes: (bin_015_contig15_93269_93700_-) or (bin_015_contig15_93676_94320_-)

271. RXN-19557
   S-(4-oxo-2-methylpentan-2-yl)-L-cysteine -> 2-aminoprop-2-enoate + 4-methyl-4-sulfanylpentan-2-one  (cytosol)

272. RXN-8141
   a CDP-diacylglycerol + a phosphatidylglycerol <-> a cardiolipin + CMP + H+  (cytosol)
   Genes: bin_015_contig20_19067_19543_-

273. RXN-22623
   benzyl alcohol + NADP+ <-> benzaldehyde + NADPH + H+  (cytosol)
   Genes: bin_015_contig15_90337_91401_+

274. benzoylformate carboxy-lyase (BENZOYLFORMATE-DECARBOXYLASE-RXN)
   phenylglyoxylate + H+ <-> CO2 + benzaldehyde  (cytosol)
   Genes: (bin_015_contig3_17618_17863_-) or (bin_015_contig3_16161_17543_-)

275. RXN-14451
   caldariellaquinone + 2 H+ + 2 e- -> caldariellaquinol  (cytosol)

276. RXN-18694
   cyclic pyranopterin phosphate + 2 a thiocarboxylated [SAMP] C-terminal glycine + H2O -> 2 a [SAMP] C-terminal glycine + molybdopterin + 4 H+  (cytosol)
   Genes: bin_015_contig20_18025_18480_-

277. RXN-21601
   MoO2-molybdopterin cofactor + molybdopterin + 2 GTP + 3 H+ -> bis(guanylyl molybdopterin) cofactor + 2 diphosphate + H2O  (cytosol)
   Genes: bin_015_contig20_18025_18480_-

278. RXN-16427
   MoO2-molybdopterin cofactor + ATP + H+ -> adenylyl molybdenum cofactor + diphosphate  (cytosol)
   Genes: bin_015_contig20_18025_18480_-

279. RXN0-5244-yeast
   ubiquinone-6 + 2 H+ + 2 e- -> ubiquinol-6  (cytosol)

280. RXNQT-4142
   β-L-galactose 1-phosphate + H2O -> L-galactopyranose + phosphate  (cytosol)
   Genes: (bin_015_contig15_89909_90229_+) or (bin_015_contig15_89519_89830_+)

281. amino-acid racemase (RXN-20895)
   L-leucine <-> D-leucine  (cytosol)
   Genes: bin_015_contig25_69648_69791_+

282. amino-acid racemase (AMINO-ACID-RACEMASE-RXN)
   an L-amino acid <-> a D-amino acid  (cytosol)
   Genes: bin_015_contig25_69648_69791_+

283. D-amino acid dehydrogenase (quinone) (RXN-11193)
   an electron-transfer quinone + H2O + a D-amino acid -> an electron-transfer quinol + a 2-oxo carboxylate + ammonium  (cytosol)
   Genes: (bin_015_contig4_71070_71891_-) or (bin_015_contig25_29874_30674_+) or (bin_015_contig25_30545_30922_+) or (bin_015_contig4_70637_71140_-)

284. RXN0-6678
   a 2-oxo carboxylate + ammonium + 2 e- + 2 H+ -> a D-amino acid + H2O  (cytosol)

285. 2-oxo-acid carboxy-lyase (PYRUVATE-DECARBOXYLASE-RXN)
   a 2-oxo carboxylate + H+ -> an aldehyde + CO2  (cytosol)
   Genes: bin_015_contig24_10340_12112_+

286. RXN-17801
   2 an electron-transfer quinol [cytosol] + dioxygen [cytosol] + 5 H+ [cytosol] -> 2 an electron-transfer quinone [cytosol] + 5 H+ [extracellular] + 2 H2O [cytosol]
   Genes: (bin_015_contig14_119785_120870_+) or (bin_015_contig14_121092_121478_+) or (bin_015_contig14_121508_121780_+) or (bin_015_contig14_119000_119779_+) or (bin_015_contig14_118854_118994_+)

287. RXN0-5259
   an electron-transfer quinone + 2 H+ + 2 e- -> an electron-transfer quinol  (cytosol)

288. RXN-15816
   an electron-transfer quinol [cytosol] + 2 an oxidized c-type cytochrome [extracellular] -> an electron-transfer quinone [cytosol] + 2 H+ [cytosol] + 2 a reduced c-type cytochrome [extracellular]
   Genes: bin_015_contig1_15224_16000_-

289. RXN0-5259 (RXN-17661)
   an electron-transfer quinone [cytosol] + 2 H+ [extracellular] + 2 e- [cytosol] -> an electron-transfer quinol [cytosol]

290. RXN-20992
   2 an electron-transfer quinol [cytosol] + 4 H+ [cytosol] + dioxygen [cytosol] -> 2 an electron-transfer quinone [cytosol] + 4 H+ [extracellular] + 2 H2O [cytosol]
   Genes: (bin_015_contig24_24962_26554_-) or (bin_015_contig24_23810_24946_-)

291. NADPH:NAD+ oxidoreductase (B-specific) (PYRNUTRANSHYDROGEN-RXN)
   NAD+ + NADPH <-> NADH + NADP+  (cytosol)
   Genes: (bin_015_contig14_36982_37341_-) or (bin_015_contig14_37338_37658_-) or (bin_015_contig14_37682_38560_-) or (bin_015_contig14_35595_36452_-) or (bin_015_contig14_36627_36905_-)

292. 3.4.21.92-RXN (3.4.21.102-RXN)
   a protein + H2O -> 2 a peptide + 2 H+  (cytosol)
   Genes: (bin_015_contig4_194691_195293_-) or (bin_015_contig4_195323_196465_-) or (bin_015_contig20_143697_145145_+)

293. DNA topoisomerase (ATP-hydrolysing) (5.99.1.3-RXN)
   a double stranded DNA + ATP -> a negatively supercoiled DNA + ADP + phosphate  (cytosol)
   Genes: (bin_015_contig4_200592_200837_-) or (bin_015_contig4_200221_200616_-) or (bin_015_contig4_199274_200212_-) or (bin_015_contig4_198290_198886_-) or (bin_015_contig4_200968_201120_-) or (bin_015_contig4_198922_199155_-)

294. RXN-17362
   a [prolipoprotein]-S-1,2-diacyl-sn-glyceryl-L-cysteine + H2O <-> an (S-diacyl-sn-glyceryl)-L-cysteinyl-[apolipoprotein] + a lipoprotein signal peptide  (cytosol)
   Genes: bin_015_contig4_181956_182453_+

295. RXN-18364
   (2Z,4Z)-2-chloro-3-hydroxyhexa-2,4-dienedioate <-> 5-chloromaleylacetate  (cytosol)

296. rxn03012 (RXN-4821)
   H+ + (S)-2,3,4,5-tetrahydrodipicolinate + H2O <-> L-α-amino-ε-keto-pimelate  (cytosol)

297. Phenylpyruvate keto-enol-isomerase (PHENYLPYRUVATE-TAUTOMERASE-RXN)
   3-phenyl-2-oxopropanoate <-> enol-phenylpyruvate  (cytosol)

298. RXN-22285
   hydrogen selenide <-> selenide + 2 H+  (cytosol)

299. rxn02746 (RXN-9922)
   3-hydroxy-cis,cis-muconate <-> 2-maleylacetate  (cytosol)

300. RXN-18031
   carbonic acid <-> hydrogencarbonate + H+  (cytosol)

301. Carbonic acid hydro-lyase (RXN0-5224)
   hydrogencarbonate + H+ <-> CO2 + H2O  (cytosol)
   Genes: bin_015_contig4_91296_91856_-

302. rxn07456 (RXN-22735)
   2 ATP + hydrogencarbonate + ammonia -> 2 ADP + phosphate + carbamoyl phosphate + H+  (cytosol)

303. RXN-17753
   carbamoyl phosphate -> cyanate + phosphate + H+  (cytosol)

304. RXN-16909
   hydrogencarbonate + ATP -> carboxyphosphate + ADP  (cytosol)

305. RXN-22736
   carboxyphosphate + ammonia -> carbamate + phosphate + H+  (cytosol)

306. RXN-18032
   hydrogencarbonate <-> carbonate + H+  (cytosol)

307. Acetyl-CoA:carbon-dioxide ligase (ADP-forming) (ACETYL-COA-CARBOXYLTRANSFER-RXN)
   ATP + acetyl-CoA + hydrogencarbonate -> ADP + phosphate + malonyl-CoA + H+  (cytosol)
   Genes: (bin_015_contig25_3981_4178_-) or (bin_015_contig8_39720_40625_-) or (bin_015_contig25_4514_5239_-) or (bin_015_contig4_240597_241466_+)

308. RXN185E-16
   an [MbtD non-ribosomal peptide synthase] + malonyl-CoA -> coenzyme A + a malonyl-[MbtD non-ribosomal peptide synthase]  (cytosol)
   Genes: (bin_015_contig15_80262_80801_-) or (bin_015_contig15_80690_81205_-)

309. RXN-20482
   malonyl-CoA + a holo [BryP acyl-carrier protein] -> coenzyme A + a malonyl-[BryP acyl-carrier protein]  (cytosol)
   Genes: (bin_015_contig15_80262_80801_-) or (bin_015_contig15_80690_81205_-)

310. RXN-20490
   malonyl-CoA + a holo [PedD acyl-carrier protein] -> coenzyme A + a malonyl-[PedD acyl-carrier protein]  (cytosol)
   Genes: (bin_015_contig15_80262_80801_-) or (bin_015_contig15_80690_81205_-)

311. RXN-20481
   malonyl-CoA + a holo [BryU acyl-carrier protein] -> coenzyme A + a malonyl-[BryU acyl-carrier protein]  (cytosol)
   Genes: (bin_015_contig15_80262_80801_-) or (bin_015_contig15_80690_81205_-)

312. RXN-20498
   malonyl-CoA + a holo [PedN acyl-carrier protein] -> coenzyme A + a malonyl[PedN acyl-carrier protein]  (cytosol)
   Genes: (bin_015_contig15_80262_80801_-) or (bin_015_contig15_80690_81205_-)

313. RXN-12541
   2 dioxygen + 2 Fe2+ -> 2 superoxide + 2 Fe3+  (cytosol)

314. RXN-22388
   dihydrogen phosphate <-> phosphate + H+  (cytosol)

315. RXN-11811
   ammonia + H+ <-> ammonium  (cytosol)

316. RXN1ZN3-9
   (7R,8S)-diaminononanoate + CO2 -> (7R,8S)-8-amino-7-(carboxyamino)nonanoate + 2 H+  (cytosol)

317. RXN1ZN3-10
   (7R,8S)-8-amino-7-(carboxyamino)nonanoate + ATP -> dethiobiotin + phosphate + ADP + H+  (cytosol)

318. rxn11596 (RXN-7587)
   4-imidazolone-5-propanoate + H2O -> formyl-L-isoglutamine  (cytosol)

319. RXN-7592
   formyl-L-isoglutamine + H2O -> L-isoglutamine + formate  (cytosol)

320. RXN-20459
   S-adenosyl-L-methionine <-> (R)-S-adenosyl-L-methionine  (cytosol)

321. RXN-14812
   keto-D-fructose 6-phosphate <-> β-D-fructofuranose 6-phosphate  (cytosol)

322. RXN-8315
   H+ + sulfite <-> hydrogensulfite  (cytosol)

323. RXN-14056
   (R)-methylmalonate-semialdehyde <-> (S)-methylmalonate-semialdehyde  (cytosol)

324. cis-cyclopropane-Δ19-37-hydroxy-38-methyl-C57:1-[acp] synthase (RXN1G-2544)
   S-adenosyl-L-methionine + a cis-delta19-37-methoxy-38-methyl-C57:1-[acp] -> a cis-methoxy-C59-meroacyl-[acp] + S-adenosyl-L-homocysteine + H+  (cytosol)
   Genes: (bin_015_contig5_40534_41280_-) or (bin_015_contig20_126101_126943_-)

325. rxn02265 (RXN-14396)
   preuroporphyrinogen -> uroporphyrinogen-I + H2O  (cytosol)

326. Uroporphyrinogen I carboxy-lyase (RXN-10642)
   uroporphyrinogen-I + 4 H+ -> coproporphyrinogen I + 4 CO2  (cytosol)
   Genes: bin_015_contig14_12497_13447_-

327. RXN-7421
   S-adenosyl-L-methionine + a [phospholipid]-oleate -> a [phospholipid]-9,10-methyleneoctadecanoate + S-adenosyl-L-homocysteine + H+  (cytosol)
   Genes: (bin_015_contig5_40534_41280_-) or (bin_015_contig20_126101_126943_-)

328. alpha-D-Glucose 6-phosphate ketol-isomerase (GLUCOSE-6-PHOSPHATE-1-EPIMERASE-RXN)
   α-D-glucose 6-phosphate <-> β-D-glucose 6-phosphate  (cytosol)

329. RXN1G01-65
   S-adenosyl-L-methionine + a [phospholipid]-palmitoleate -> a [phospholipid]-8-(2-hexylcyclopropyl)octanoate + S-adenosyl-L-homocysteine + H+  (cytosol)
   Genes: (bin_015_contig5_40534_41280_-) or (bin_015_contig20_126101_126943_-)

330. RXN-15651
   2-oxoglutaramate -> 2-hydroxy-5-oxoproline  (cytosol)

331. RXN-18510
   roseoflavin + ATP -> roseoflavin 5'-phosphate + ADP + H+  (cytosol)
   Genes: bin_015_contig4_177531_178688_+

332. RXN-18511
   roseoflavin 5'-phosphate + ATP + H+ -> roseoflavin adenine dinucleotide + diphosphate  (cytosol)
   Genes: bin_015_contig4_177531_178688_+

333. RXN-16765
   NADPH -> 1,2-dihydro-β-NADP  (cytosol)

334. RXN-12539
   4-(methylsulfanyl)-2-oxobutanoate + hydroxyl radical -> ethene + methanethiol + 2 CO2  (cytosol)

335. cis-Δ21-39-hydroxy-40-methyl-C59:1-[acp] reductase (RXN1G-3641)
   S-adenosyl-L-methionine + a cis-delta21-39-oxo-40-methyl-C59:1-[acp] -> a cis-keto-C60-meroacyl-[acp] + S-adenosyl-L-homocysteine + H+  (cytosol)
   Genes: (bin_015_contig5_40534_41280_-) or (bin_015_contig20_126101_126943_-)

336. RXN-12754
   NADH + H2O -> (R)-NADHX  (cytosol)

337. RXN-22287
   hydrosulfide <-> S2- + H+  (cytosol)

338. RXN-20457
   NADPH + H2O -> (S)-NADPHX  (cytosol)

339. 16S rRNA (adenine1518-N6/adenine1519-N6)-dimethyltransferase (RXN-11633)
   4 S-adenosyl-L-methionine + adenine1518/adenine1519 in 16S rRNA -> N6-dimethyladenine1518/N6-dimethyladenine1519in 16S rRNA + 4 S-adenosyl-L-homocysteine + 4 H+  (cytosol)
   Genes: (bin_015_contig20_125098_125445_+) or (bin_015_contig21_1979_2146_+) or (bin_015_contig20_125543_125839_+) or (bin_015_contig23_2795_3178_-)

340. 5-(Methylthio)-2,3-dioxopentyl-phosphate phosphohydrolase (3.1.3.77-RXN)
   5-(methylsulfanyl)-2,3-dioxopentyl 1-phosphate + H2O -> H+ + 1,2-dihydroxy-5-(methylsulfanyl)pent-1-en-3-one + phosphate  (cytosol)
   Genes: (bin_015_contig4_177374_177691_+) or (bin_015_contig4_177178_177369_+) or (bin_015_contig4_177788_177937_+)

341. RXN-21230
   a 6,7-dihydropteridine -> a 7,8-dihydropteridine  (cytosol)

342. RXN-19022
   γ-L-glutamyl 5-phosphate -> 5-oxo-L-proline + phosphate + H+  (cytosol)

343. LexA repressor (3.4.21.88-RXN)
   H2O + repressor LexA -> cleaved repressor LexA  (cytosol)
   Genes: bin_015_contig20_12116_12769_+

344. RXN-12753
   NADH + H2O -> (S)-NADHX  (cytosol)

345. RXN-18392
   2-dehydro-3-deoxy-D-octonate <-> 3-deoxy-α-D-manno-2-octulosonate  (cytosol)

346. RXN-20456
   NADPH + H2O -> (R)-NADPHX  (cytosol)

347. Urea-1-carboxylate amidohydrolase (ALLOPHANATE-HYDROLASE-RXN)
   urea-1-carboxylate + H2O + 3 H+ -> 2 ammonium + 2 CO2  (cytosol)
   Genes: (bin_015_contig4_17304_18095_+) or (bin_015_contig4_18872_19096_+)

348. RXN-8182
   glutarate semialdehyde + NADP+ + H2O <-> glutarate + NADPH + 2 H+  (cytosol)
   Genes: (bin_015_contig16_21634_22329_+) or (bin_015_contig16_21119_21634_+) or (bin_015_contig16_22155_22505_+) or (bin_015_contig26_33849_35303_+) or (bin_015_contig14_33072_34106_-)

349. Adenosine 3',5'-bisphosphate 3'(2')-phosphohydrolase (325-BISPHOSPHATE-NUCLEOTIDASE-RXN)
   adenosine 3',5'-bisphosphate + H2O -> phosphate + AMP  (cytosol)
   Genes: (bin_015_contig4_162237_162434_-) or (bin_015_contig4_161596_162030_-)

350. 23S rRNA (cytidine2498-2'-O)-methyltransferase (RXN-11589)
   S-adenosyl-L-methionine + a cytidine2498 in 23S rRNA -> a 2-O-methylcytidine2498 in 23S rRNA + S-adenosyl-L-homocysteine + H+  (cytosol)
   Genes: bin_015_contig4_154850_155647_-

351. RXN-19609
   2,2-dichloroacetate + H2O -> glyoxylate + 2 chloride + 2 H+  (cytosol)
   Genes: (bin_015_contig8_30071_30430_-) or (bin_015_contig8_30439_30729_-) or (bin_015_contig20_111140_111868_-)

352. acetyl-CoA:ribosomal-protein-L-alanine N-acetyltransferase (2.3.1.128-RXN)
   acetyl-CoA + an N-terminal L-alanyl-[S18 protein of 30S ribosome] -> an N-terminal N-acetyl-L-alanyl-[S18 protein of 30S ribosome] + coenzyme A + H+  (cytosol)
   Genes: bin_015_contig14_27717_28226_+

353. RXN0-7005
   (S)-1-pyrroline-5-carboxylate + 2 e- + 3 H+ -> L-proline  (cytosol)

354. RXN-18434
   an N-terminal L-alanyl-[S5 protein of 30S ribosome] + acetyl-CoA -> an N-terminal N-acetyl-L-alanyl-[S5 protein of 30S ribosome] + coenzyme A + H+  (cytosol)
   Genes: bin_015_contig14_27717_28226_+

355. 16S rRNA (cytidine1402-2'-O)-methyltransferase (RXN-11637)
   S-adenosyl-L-methionine + a cytidine1402 in 16S rRNA -> S-adenosyl-L-homocysteine + a 2'-O-methylcytidine1402 in 16S rRNA + H+  (cytosol)
   Genes: (bin_015_contig20_109570_109893_+) or (bin_015_contig20_108382_109245_+) or (bin_015_contig20_109296_109514_+)

356. 23S rRNA (guanosine2251-2'-O)-methyltransferase (RXN-11588)
   S-adenosyl-L-methionine + guanosine2251 in 23S rRNA -> 2-O-methylguanosine2251 in 23S rRNA + S-adenosyl-L-homocysteine + H+  (cytosol)
   Genes: bin_015_contig4_129594_130412_+

357. S-Formylglutathione hydrolase (S-FORMYLGLUTATHIONE-HYDROLASE-RXN)
   S-formylglutathione + H2O -> H+ + formate + glutathione  (cytosol)
   Genes: (bin_015_contig20_103713_104027_-) or (bin_015_contig20_103140_103646_-)

358. RNase D (3.1.13.5-RXN)
   a tRNA precursor + H2O -> a tRNA + a nucleoside 5'-monophosphate  (cytosol)
   Genes: bin_015_contig4_128731_128973_-

359. RXN-14473
   a nucleoside 5'-monophosphate + H2O -> a nucleoside + phosphate  (cytosol)
   Genes: (bin_015_contig16_87634_87924_+) or (bin_015_contig12_50484_51050_-) or (bin_015_contig15_56383_56946_+) or (bin_015_contig16_87149_87589_+) or (bin_015_contig12_50915_51751_-)

360. PSUI (TRNA-PSEUDOURIDINE-SYNTHASE-I-RXN)
   a uridine38-40 in tRNA -> a pseudouridine38-40 in tRNA  (cytosol)
   Genes: bin_015_contig4_119367_120170_-

361. 3.4.21.92-RXN (3.4.21.53-RXN)
   a protein + H2O -> 2 a peptide + 2 H+  (cytosol)
   Genes: (bin_015_contig1_200212_201930_+) or (bin_015_contig14_17348_17509_-) or (bin_015_contig14_17536_17988_-) or (bin_015_contig26_63778_64776_+) or (bin_015_contig1_201915_202541_+)

362. RXN-20789
   UDP-N-acetyl-α-D-glucosamine + a (3R)-3-hydroxydecanoyl-[acp] -> UDP-3-O-[(3R)-3-hydroxydecanoyl]-N-acetyl-α-D-glucosamine + a soluble [acyl-carrier protein]  (cytosol)
   Genes: bin_015_contig4_109752_110489_+

363. RXN-20788
   UDP-3-O-[(3R)-3-hydroxydecanoyl]-N-acetyl-α-D-glucosamine + H2O -> UDP-3-O-[(3R)-3-hydroxydecanoyl]-α-D-glucosamine + acetate  (cytosol)
   Genes: (bin_015_contig11_110847_111200_-) or (bin_015_contig11_111211_111687_-)

364. RXN-20787
   a (3R)-3-hydroxydodecanoyl-[acp] + UDP-3-O-[(3R)-3-hydroxydecanoyl]-α-D-glucosamine -> UDP-2-N-[(3R)-3-hydroxydodecanoyl]-3-O-[(3R)-3-hydroxydecanoyl]-α-D-glucosamine + a soluble [acyl-carrier protein] + H+  (cytosol)
   Genes: bin_015_contig4_108018_109142_+

365. RXN-20785
   lipid X (P. putida) + UDP-2-N-[(3R)-3-hydroxydodecanoyl]-3-O-[(3R)-3-hydroxydecanoyl]-α-D-glucosamine -> lipid A disaccharide (P. putida) + UDP + H+  (cytosol)
   Genes: bin_015_contig1_105240_106457_+

366. RXN-20784
   lipid A disaccharide (P. putida) + ATP -> lipid IVA (P. putida) + ADP + H+  (cytosol)
   Genes: bin_015_contig15_72742_73491_+

367. RXN-22246
   (3R)-3-hydroxyhexadecanoyl-[acp] + UDP-N-acetyl-α-D-glucosamine -> UDP-3-O-[(3R)-3-hydroxyhexanoyl]-N-acetyl-α-D-glucosamine + a soluble [acyl-carrier protein]  (cytosol)
   Genes: bin_015_contig4_109752_110489_+

368. RXN-22247
   UDP-3-O-[(3R)-3-hydroxyhexanoyl]-N-acetyl-α-D-glucosamine + H2O -> UDP-3-O-[(3R)-3-hydroxy-hexadecanoyl]-α-D-glucosamine + acetate  (cytosol)
   Genes: (bin_015_contig11_110847_111200_-) or (bin_015_contig11_111211_111687_-)

369. RXNI-27
   a (3R)-3-hydroxyoctadecanoyl-[acp] + UDP-3-O-[(3R)-3-hydroxy-hexadecanoyl]-α-D-glucosamine -> UDP-2-N-[(3R)-3-hydroxyoctadecanoyl]-3-O-[(3R)-3-hydroxyhexadecanoyl]-α-D-glucosamine + a soluble [acyl-carrier protein] + H+  (cytosol)
   Genes: bin_015_contig4_108018_109142_+

370. RXN2DNV-2
   lipid X (H. pylori) + UDP-2-N-[(3R)-3-hydroxyoctadecanoyl]-3-O-[(3R)-3-hydroxyhexadecanoyl]-α-D-glucosamine -> lipid A disaccharide (H. pylori) + UDP + H+  (cytosol)
   Genes: bin_015_contig1_105240_106457_+

371. RXN2DNV-3
   lipid A disaccharide (H. pylori) + ATP -> lipid IVA (H. pylori) + ADP + H+  (cytosol)
   Genes: bin_015_contig15_72742_73491_+

372. RXN-22245
   a (3R)-3-hydroxy-15-methylhexanoyl-[acp] + UDP-3-O-[(3R)-3-hydroxy-hexadecanoyl]-α-D-glucosamine -> UDP-2-N-[(3R)-3-hydroxy-16-methylhexadecanoyl]-3-O-[(3R)-3-hydroxyhexadecanoyl]-α-D-glucosamine + a soluble [acyl-carrier protein] + H+  (cytosol)
   Genes: bin_015_contig4_108018_109142_+

373. RXN-22244
   UDP-N-acetyl-α-D-glucosamine + a (3R)-3-hydroxy-13-methyltetradecanoyl-[acp] -> UDP-3-O-[(3R)-3-hydroxy-13-methyltetradecanoyl]-N-acetyl-α-D-glucosamine + a soluble [acyl-carrier protein]  (cytosol)
   Genes: bin_015_contig4_109752_110489_+